Pseudomonas aeruginosa UCBPP-PA14 Glycans (ccomee/python-file): Biosynthesis of steroids
Organism: Pseudomonas aeruginosa UCBPP-PA14
4 reactions and 4 genes.

reaction | equation | compartment | EC | gene rule | PMID
2-C-methyl-D-erythritol 4-phosphate cytidylyltransferase | CTP + 2-C-methyl-D-erythritol4-phosphate → PPi + 4--cytidine5-diphospho-2-C-methyl-D-erythritol | cytosol | 2.7.7.60 | ispD | -
4-(cytidine 5'-diphospho)-2-C-methyl-D-erythritol kinase | ATP + 4--cytidine5-diphospho-2-C-methyl-D-erythritol → ADP + 2-phospho-4--cytidine5-diphospho-2-C-methyl-D-erythritol | cytosol | 2.7.1.148 | ipk | -
2-C-methyl-D-erythritol 2,4-cyclodiphosphate synthase | 2-phospho-4--cytidine5-diphospho-2-C-methyl-D-erythritol → CMP + 2-C-methyl-D-erythritol2-4-cyclodiphosphate | cytosol | 4.6.1.12 | ispF | -
1-deoxy-D-xylulose 5-phosphate synthase | Pyruvate + H+ + Glyceraldehyde3-phosphate → CO2 + 1-deoxy-D-xylulose5-phosphate | cytosol | 2.2.1.7 | dxs | -

Genes: ispF, ispD, dxs, ipk